# Base excision repair - Burkholderia cenocepacia DDS 22E-1
KEGG pathway bcen03410
Organism: Burkholderia cenocepacia DDS 22E-1 (Prokaryotes > Bacteria > Betaproteobacteria > Burkholderia)
The steps and any description are KEGG's general ones. This genome's genes are matched to them by orthology.
Class: Genetic Information Processing > Replication and repair

Base excision repair (BER) is the predominant DNA damage repair pathway for the processing of small base lesions, derived from oxidation and alkylation damages. BER is normally defined as DNA repair initiated by lesion-specific DNA glycosylases and completed by either of the two sub-pathways: short-patch BER where only one nucleotide is replaced and long-patch BER where 2-13 nucleotides are replaced. Each sub-pathway of BER relies on the formation of protein complexes that assemble at the site of the DNA lesion and facilitate repair in a coordinated fashion. This process of complex formation appears to provide an increase in specificity and efficiency to the BER pathway, thereby facilitating the maintenance of genome integrity by preventing the accumulation of highly toxic repair intermediates.

Genes:
  nth (DM39_2438): endonuclease III [K10773; EC 3.2.2.-, 4.2.99.18]
  ung (DM39_337): uracil-DNA glycosylase [K03648; EC 3.2.2.27]
  mutY (DM39_2889): A/G-specific adenine glycosylase [K03575; EC 3.2.2.31]
  DM39_2867: DNA-3-methyladenine glycosylase family protein [K03652; EC 3.2.2.21]
  mutM (DM39_2890): formamidopyrimidine-DNA glycosylase [K10563; EC 3.2.2.23, 4.2.99.18]
  DM39_3256: hypothetical protein [K01247; EC 3.2.2.21]
  DM39_2153: hhH-GPD superbase excision DNA repair family protein [K01247; EC 3.2.2.21]
  DM39_4658: hypothetical protein [K13529; EC 3.2.2.21]
  DM39_52: methyladenine glycosylase family protein [K01246; EC 3.2.2.20]
  DM39_7032: uracil-DNA glycosylase, 4 family protein [K21929; EC 3.2.2.27]
  DM39_2105: uracil-DNA glycosylase, 4 family protein [K21929; EC 3.2.2.27]
  xth (DM39_3204): exodeoxyribonuclease III [K01142; EC 3.1.11.2]
  xth (DM39_2218): exodeoxyribonuclease III [K01142; EC 3.1.11.2]
  polA (DM39_4276): DNA polymerase I [K02335; EC 2.7.7.7]
  recJ (DM39_2189): single-stranded-DNA-specific exonuclease RecJ [K07462; EC 3.1.-.-]
  ligA (DM39_2087): DNA ligase, NAD-dependent [K01972; EC 6.5.1.2]
